Pathway: Metabolic pathways - Streptomyces nodosus (part 5 of 9)
KEGG pathway snq01100
Organism: Streptomyces nodosus (Prokaryotes > Bacteria > Actinomycetota > Streptomyces)
Projected from a reference pathway through KEGG orthologs, so not all of it need apply to this organism.
Only part of this genome's gene assignments is listed here.

Semi-phosphorylative Entner-Doudoroff pathway, gluconate => glycerate-3P (module M00308, partly present)
Step 2: 2-Dehydro-3-deoxy-D-gluconate <=> 2-Dehydro-3-deoxy-6-phospho-D-gluconate. ATP + 2-Dehydro-3-deoxy-D-gluconate <=> ADP + 2-Dehydro-3-deoxy-6-phospho-D-gluconate (R01541, EC 2.7.1.45). Catalysed by 2-dehydro-3-deoxygluconokinase: CP978_02155, CP978_21465.
Step 3: 2-Dehydro-3-deoxy-6-phospho-D-gluconate <=> D-Glyceraldehyde 3-phosphate + Pyruvate (R05605, EC 4.1.2.14). Catalysed by 2-dehydro-3-deoxyphosphogluconate aldolase / (4S)-4-hydroxy-2-oxoglutarate aldolase: eda (CP978_02165), eda (CP978_11030).
Step 4: D-Glyceraldehyde 3-phosphate <=> 3-Phospho-D-glyceroyl phosphate. Reaction R01061 (gap, CP978_32730), as in step 6 of module M00001.
Step 5: 3-Phospho-D-glyceroyl phosphate <=> 3-Phospho-D-glycerate. Reaction R01512 (pgk), as in step 7 of module M00001.

Molybdenum cofactor biosynthesis, GTP => molybdenum cofactor (module M00880, partly present)
Step 1: GTP <=> (8S)-3',8-Cyclo-7,8-dihydroguanosine 5'-triphosphate. GTP + S-Adenosyl-L-methionine + Reduced acceptor <=> (8S)-3',8-Cyclo-7,8-dihydroguanosine 5'-triphosphate + 5'-Deoxyadenosine + L-Methionine + Acceptor (R09394, EC 4.1.99.22). Catalysed by GTP 3',8-cyclase: moaA (CP978_08680).
Step 2: (8S)-3',8-Cyclo-7,8-dihydroguanosine 5'-triphosphate <=> Precursor Z. (8S)-3',8-Cyclo-7,8-dihydroguanosine 5'-triphosphate + H2O <=> Precursor Z + Diphosphate (R11372, EC 4.6.1.17). Catalysed by cyclic pyranopterin monophosphate synthase: moaC (CP978_14835).
Step 3: Precursor Z <=> Molybdopterin. Precursor Z + 2 Thiocarboxy-[sulfur-carrier protein] <=> Molybdopterin + 2 Sulfur-carrier protein (R09395, EC 2.8.1.12). Catalysed by molybdopterin synthase catalytic subunit: CP978_22355.
Step 4: Molybdopterin <=> Adenylated molybdopterin. Reaction R09726.
Step 5: Adenylated molybdopterin <=> Molybdoenzyme molybdenum cofactor. Adenylated molybdopterin + Molybdate <=> Molybdoenzyme molybdenum cofactor + AMP + H2O (R09735, EC 2.10.1.1). Catalysed by molybdopterin molybdotransferase: CP978_14840, CP978_17710.

Adenine ribonucleotide degradation, AMP => Urate (module M00958, partly present)
Step 1: AMP <=> IMP. Reaction R00181.
Step 2: IMP <=> Inosine. IMP + H2O <=> Inosine + Orthophosphate (R01126, EC 3.1.3.5). Catalysed by 5'-nucleotidase: CP978_15885, CP978_16275; 5'-nucleotidase: CP978_13180.
Step 3: From the substrate of step 1: AMP <=> Adenosine. AMP + H2O <=> Adenosine + Orthophosphate (R00183, EC 3.1.3.5). Catalysed by 5'-nucleotidase: CP978_15885, CP978_16275; 5'-nucleotidase: CP978_13180.
Step 4: Adenosine <=> Inosine. Adenosine + H2O <=> Inosine + Ammonia (R01560, EC 3.5.4.4). Catalysed by adenosine deaminase: CP978_19865, CP978_21015, CP978_32195; purine-nucleoside/S-methyl-5'-thioadenosine phosphorylase / adenosine deaminase: pgeF (CP978_10055).
Step 5: Inosine <=> Hypoxanthine. Inosine + Orthophosphate <=> Hypoxanthine + alpha-D-Ribose 1-phosphate (R01863, EC 2.4.2.1). Catalysed by purine-nucleoside phosphorylase: CP978_21165; purine-nucleoside/S-methyl-5'-thioadenosine phosphorylase / adenosine deaminase: pgeF.
Step 6: Hypoxanthine <=> Xanthine. Reaction R01768 or R01769.
Step 7: Xanthine <=> Urate. Reaction R02103 or R02107.

Ergothioneine biosynthesis, bacteria, histidine => ergothioneine (module M01062, partly present)
Step 1: L-Glutamate + L-Cysteine <=> gamma-L-Glutamyl-L-cysteine. ATP + L-Glutamate + L-Cysteine <=> ADP + Orthophosphate + gamma-L-Glutamyl-L-cysteine (R00894, EC 6.3.2.2). Catalysed by glutamate---cysteine ligase: egtA (CP978_05150).
Step 2: New starting compound: L-Histidine <=> Hercynine. L-Histidine + 3 S-Adenosyl-L-methionine + H+ <=> Hercynine + 3 S-Adenosyl-L-homocysteine (R01169, EC 2.1.1.44). Catalysed by L-histidine Nalpha-methyltransferase: egtD (CP978_05165).
Step 3: gamma-L-Glutamyl-L-cysteine + Hercynine <=> gamma-L-Glutamyl-S-(hercyn-2-yl)-L-cysteine S-oxide. Hercynine + gamma-L-Glutamyl-L-cysteine + Oxygen <=> gamma-L-Glutamyl-S-(hercyn-2-yl)-L-cysteine S-oxide + H2O (R11013, EC 1.14.99.50). Catalysed by gamma-glutamyl hercynylcysteine S-oxide synthase: egtB (CP978_05155).
Step 4: gamma-L-Glutamyl-S-(hercyn-2-yl)-L-cysteine S-oxide <=> S-(Hercyn-2-yl)-L-cysteine S-oxide. gamma-L-Glutamyl-S-(hercyn-2-yl)-L-cysteine S-oxide + H2O <=> S-(Hercyn-2-yl)-L-cysteine S-oxide + L-Glutamate (R11021, EC 3.5.1.118). Catalysed by gamma-glutamyl hercynylcysteine S-oxide hydrolase: egtC (CP978_05160).
Step 5: S-(Hercyn-2-yl)-L-cysteine S-oxide <=> Ergothioneine. Reaction R11023.

Phenylalanine biosynthesis, chorismate => phenylpyruvate => phenylalanine (module M00024, partly present)
Step 1: Chorismate <=> Prephenate (R01715, EC 5.4.99.5). Catalysed by chorismate mutase: CP978_09750; chorismate mutase: CP978_20475; chorismate mutase: aroH (CP978_08345).
Step 2: Prephenate <=> Phenylpyruvate. Prephenate <=> Phenylpyruvate + H2O + CO2 (R01373, EC 4.2.1.51). Catalysed by prephenate dehydratase: CP978_03360, pheA (CP978_17090).
Step 3: Phenylpyruvate <=> L-Phenylalanine. L-Phenylalanine + 2-Oxoglutarate <=> Phenylpyruvate + L-Glutamate (R00694, EC 2.6.1.1, 2.6.1.9). Catalysed by aspartate aminotransferase: CP978_19870; histidinol-phosphate aminotransferase: CP978_08890, CP978_09910, hisC.

Methionine degradation (module M00035, partly present)
Step 1: L-Methionine <=> S-Adenosyl-L-methionine. Orthophosphate + Diphosphate + S-Adenosyl-L-methionine <=> ATP + L-Methionine + H2O (R00177, EC 2.5.1.6). Catalysed by S-adenosylmethionine synthetase: CP978_06910.
Step 2: S-Adenosyl-L-methionine <=> S-Adenosyl-L-homocysteine. Reaction R04858.
Step 3: S-Adenosyl-L-homocysteine <=> L-Homocysteine. S-Adenosyl-L-homocysteine + H2O <=> Adenosine + L-Homocysteine (R00192, EC 3.13.2.1). Catalysed by adenosylhomocysteinase: CP978_14025.
Step 4: L-Serine + L-Homocysteine <=> L-Cystathionine. Reaction R01290 (CP978_02010, CP978_14310), as in step 1 of module M00338.

C1-unit interconversion, prokaryotes (module M00140, partly present)
Step 1: Tetrahydrofolate <=> 5,10-Methylenetetrahydrofolate. 5,10-Methylenetetrahydrofolate + Glycine + H2O <=> Tetrahydrofolate + L-Serine (R00945, EC 2.1.2.1). Catalysed by glycine hydroxymethyltransferase: CP978_20680, CP978_23050, CP978_23480.
Step 2: 5,10-Methylenetetrahydrofolate <=> 5,10-Methenyltetrahydrofolate. 5,10-Methylenetetrahydrofolate + NADP+ <=> 5,10-Methenyltetrahydrofolate + NADPH (R01220, EC 1.5.1.5). Catalysed by methylenetetrahydrofolate dehydrogenase (NADP+) / methenyltetrahydrofolate cyclohydrolase: CP978_01425, CP978_20630.
Step 3: 5,10-Methenyltetrahydrofolate <=> 10-Formyltetrahydrofolate. 5,10-Methenyltetrahydrofolate + H2O <=> 10-Formyltetrahydrofolate + H+ (R01655, EC 3.5.4.9). Catalysed by methylenetetrahydrofolate dehydrogenase (NADP+) / methenyltetrahydrofolate cyclohydrolase: CP978_01425, CP978_20630.
Step 4: 10-Formyltetrahydrofolate <=> Tetrahydrofolate. Reaction R00943.

Histidine degradation, histidine => N-formiminoglutamate => glutamate (module M00045, partly present)
Step 1: L-Histidine <=> Urocanate. L-Histidine <=> Urocanate + Ammonia (R01168, EC 4.3.1.3). Catalysed by histidine ammonia-lyase: hutH (CP978_21245), CP978_26270.
Step 2: Urocanate <=> 4-Imidazolone-5-propanoate. 4-Imidazolone-5-propanoate <=> Urocanate + H2O (R02914, EC 4.2.1.49). Catalysed by urocanate hydratase: CP978_14260.
Step 3: 4-Imidazolone-5-propanoate <=> N-Formimino-L-glutamate. 4-Imidazolone-5-propanoate + H2O <=> N-Formimino-L-glutamate (R02288, EC 3.5.2.7). Catalysed by imidazolonepropionase: CP978_14245.
Step 4: N-Formimino-L-glutamate <=> N-Formyl-L-glutamate. Reaction R02286.
Step 5: N-Formyl-L-glutamate <=> L-Glutamate. Reaction R00525.

Isoleucine biosynthesis, pyruvate => 2-oxobutanoate (module M00535, partly present)
Step 1: Pyruvate <=> (R)-2-Methylmalate. Reaction R07399.
Step 2: (R)-2-Methylmalate <=> 2-Methylmaleate. (R)-2-Methylmalate <=> 2-Methylmaleate + H2O (R03896, EC 4.2.1.35). Catalysed by 3-isopropylmalate/(R)-2-methylmalate dehydratase large subunit: leuC; 3-isopropylmalate/(R)-2-methylmalate dehydratase small subunit: leuD.
Step 3: 2-Methylmaleate <=> D-erythro-3-Methylmalate. 2-Methylmaleate + H2O <=> D-erythro-3-Methylmalate (R03898, EC 4.2.1.35). Catalysed by 3-isopropylmalate/(R)-2-methylmalate dehydratase large subunit: leuC; 3-isopropylmalate/(R)-2-methylmalate dehydratase small subunit: leuD.
Step 4: D-erythro-3-Methylmalate <=> 2-Oxobutanoate. 2-Oxobutanoate + CO2 + NADH + H+ <=> D-erythro-3-Methylmalate + NAD+ (R00994, EC 1.1.1.85). Catalysed by 3-isopropylmalate dehydrogenase: CP978_23740.

dTDP-D-forosamine biosynthesis (module M00802, partly present)
Step 1: dTDP-4-oxo-6-deoxy-D-glucose <=> dTDP-3,4-dioxo-2,6-dideoxy-D-glucose. dTDP-4-oxo-6-deoxy-D-glucose <=> dTDP-3,4-dioxo-2,6-dideoxy-D-glucose + H2O (R05518, EC 4.2.1.159). Catalysed by dTDP-4-dehydro-6-deoxy-alpha-D-glucopyranose 2,3-dehydratase: CP978_29670.
Step 2: dTDP-3,4-dioxo-2,6-dideoxy-D-glucose <=> dTDP-4-oxo-2,6-dideoxy-D-glucose. dTDP-3,4-dioxo-2,6-dideoxy-D-glucose + NADPH + H+ <=> dTDP-4-oxo-2,6-dideoxy-D-glucose + NADP+ (R05526, EC 1.1.1.384). Catalysed by dTDP-3,4-didehydro-2,6-dideoxy-alpha-D-glucose 3-reductase: CP978_29665.
Step 3: dTDP-4-oxo-2,6-dideoxy-D-glucose <=> dTDP-4-oxo-2,3,6-trideoxy-D-glucose. dTDP-4-oxo-2,6-dideoxy-D-glucose + Reduced ferredoxin + H+ <=> dTDP-4-oxo-2,3,6-trideoxy-D-glucose + H2O + Oxidized ferredoxin (R08930, EC 4.2.1.164). Catalysed by dTDP-4-dehydro-2,6-dideoxy-D-glucose 3-dehydratase: rfbH (CP978_29680).
Step 4: dTDP-4-oxo-2,3,6-trideoxy-D-glucose <=> dTDP-4-amino-2,3,4,6-tetradeoxy-D-glucose. Reaction R08931.
Step 5: dTDP-4-amino-2,3,4,6-tetradeoxy-D-glucose <=> dTDP-D-forosamine. Reaction R08932.

Thiamine salvage pathway, HMP/HET => TMP (module M00899, partly present)
Step 1: 5-(2-Hydroxyethyl)-4-methylthiazole <=> 4-Methyl-5-(2-phosphooxyethyl)thiazole. Reaction R04448.
Step 2: New starting compound: 4-Amino-5-hydroxymethyl-2-methylpyrimidine <=> 4-Amino-2-methyl-5-(phosphooxymethyl)pyrimidine. ATP + 4-Amino-5-hydroxymethyl-2-methylpyrimidine <=> ADP + 4-Amino-2-methyl-5-(phosphooxymethyl)pyrimidine (R03471, EC 2.7.1.49). Catalysed by hydroxymethylpyrimidine/phosphomethylpyrimidine kinase: thiD.
Step 3: 4-Amino-2-methyl-5-(phosphooxymethyl)pyrimidine <=> 4-Amino-5-hydroxymethyl-2-methylpyrimidine diphosphate. Reaction R04509 (thiD), as in step 7 of module M00895.
Step 4: 4-Amino-5-hydroxymethyl-2-methylpyrimidine diphosphate + 4-Methyl-5-(2-phosphooxyethyl)thiazole <=> Thiamin monophosphate. 4-Amino-5-hydroxymethyl-2-methylpyrimidine diphosphate + 4-Methyl-5-(2-phosphooxyethyl)thiazole <=> Diphosphate + Thiamin monophosphate (R03223, EC 2.5.1.3). Catalysed by thiamine-phosphate pyrophosphorylase: CP978_10165.

Acylglycerol degradation (module M00098, partly present)
Step 1: Triacylglycerol <=> 1,2-Diacyl-sn-glycerol. Triacylglycerol + H2O <=> 1,2-Diacyl-sn-glycerol + Fatty acid (R02250, EC 3.1.1.3). Catalysed by triacylglycerol lipase: CP978_27010.
Step 2: 1,2-Diacyl-sn-glycerol <=> 1-Acylglycerol. 1,2-Diacyl-sn-glycerol + H2O <=> 1-Acylglycerol + Fatty acid (R02687, EC 3.1.1.3). Catalysed by triacylglycerol lipase: CP978_27010.
Step 3: 1-Acylglycerol <=> Glycerol. Reaction R01351.

Glycogen degradation, glycogen => glucose-6P (module M00855, partly present)
Step 1: Starch <=> D-Glucose 1-phosphate. Starch + Orthophosphate <=> Amylose + D-Glucose 1-phosphate (R02111, EC 2.4.1.1). Catalysed by glycogen phosphorylase: CP978_23370; 4-alpha-glucanotransferase: malQ (CP978_12400).
Step 2: D-Glucose 1-phosphate <=> D-Glucose 6-phosphate (R08639, EC 5.4.2.2). Catalysed by phosphoglucomutase: CP978_00185.

dTDP-L-Rha biosynthesis, Glc-1P => dTDP-L-Rha (module M00793, partly present)
Step 1: D-Glucose 1-phosphate <=> dTDP-glucose. dTTP + D-Glucose 1-phosphate <=> Diphosphate + dTDP-glucose (R02328, EC 2.7.7.24). Catalysed by glucose-1-phosphate thymidylyltransferase: rfbA (CP978_00110), CP978_29695.
Step 2: dTDP-glucose <=> dTDP-4-oxo-6-deoxy-D-glucose. dTDP-glucose <=> dTDP-4-oxo-6-deoxy-D-glucose + H2O (R06513, EC 4.2.1.46). Catalysed by dTDP-glucose 4,6-dehydratase: rfbB (CP978_00105), rfbB (CP978_29690).
Step 3: dTDP-4-oxo-6-deoxy-D-glucose <=> dTDP-4-dehydro-beta-L-rhamnose. Reaction R06514.
Step 4: dTDP-4-dehydro-beta-L-rhamnose <=> dTDP-L-rhamnose. Reaction R02777.

Guanine ribonucleotide degradation, GMP => Urate (module M00959, partly present)
Step 1: GMP <=> Guanosine. GMP + H2O <=> Guanosine + Orthophosphate (R01227, EC 3.1.3.5). Catalysed by 5'-nucleotidase: CP978_15885, CP978_16275; 5'-nucleotidase: CP978_13180.
Step 2: Guanosine <=> Guanine. Guanosine + Orthophosphate <=> Guanine + alpha-D-Ribose 1-phosphate (R02147, EC 2.4.2.1). Catalysed by purine-nucleoside phosphorylase: CP978_21165; purine-nucleoside/S-methyl-5'-thioadenosine phosphorylase / adenosine deaminase: pgeF.
Step 3: Guanine <=> Xanthine. Reaction R01676.
Step 4: Xanthine <=> Urate. Reaction R02103 or R02107.

Further reactions
  Acetoacetyl-[acp] <=> (3R)-3-Hydroxybutanoyl-[acyl-carrier protein]. (3R)-3-Hydroxybutanoyl-[acyl-carrier protein] + NADP+ <=> Acetoacetyl-[acp] + NADPH + H+ (R04533, EC 1.1.1.100). Catalysed by 3-oxoacyl-[acyl-carrier protein] reductase: CP978_01700, CP978_02515, CP978_06035, CP978_06305, fabG, CP978_08740, CP978_34365.
  (3R)-3-Hydroxybutanoyl-[acyl-carrier protein] <=> But-2-enoyl-[acyl-carrier protein]. (3R)-3-Hydroxybutanoyl-[acyl-carrier protein] <=> But-2-enoyl-[acyl-carrier protein] + H2O (R04428, EC 4.2.1.59). Catalysed by 3-hydroxyacyl-[acyl-carrier-protein] dehydratase: CP978_29105, CP978_29110.
  Butyryl-[acp] + Malonyl-[acyl-carrier protein] <=> 3-Oxohexanoyl-[acp]. Butyryl-[acp] + Malonyl-[acyl-carrier protein] <=> 3-Oxohexanoyl-[acp] + CO2 + Acyl-carrier protein (R04952, EC 2.3.1.179). Catalysed by 3-oxoacyl-[acyl-carrier-protein] synthase II: fabF, CP978_29135, CP978_29145.
  3-Oxohexanoyl-[acp] <=> (3R)-3-Hydroxyhexanoyl-[acyl-carrier protein]. (3R)-3-Hydroxyhexanoyl-[acyl-carrier protein] + NADP+ <=> 3-Oxohexanoyl-[acp] + NADPH + H+ (R04953, EC 1.1.1.100). Catalysed by 3-oxoacyl-[acyl-carrier protein] reductase: CP978_01700, CP978_02515, CP978_06035, CP978_06305, fabG, CP978_08740, CP978_34365.
  (3R)-3-Hydroxyhexanoyl-[acyl-carrier protein] <=> trans-Hex-2-enoyl-[acp]. (3R)-3-Hydroxyhexanoyl-[acyl-carrier protein] <=> trans-Hex-2-enoyl-[acp] + H2O (R04954, EC 4.2.1.59). Catalysed by 3-hydroxyacyl-[acyl-carrier-protein] dehydratase: CP978_29105, CP978_29110.
  Hexanoyl-[acp] + Malonyl-[acyl-carrier protein] <=> 3-Oxooctanoyl-[acp]. Hexanoyl-[acp] + Malonyl-[acyl-carrier protein] <=> 3-Oxooctanoyl-[acp] + CO2 + Acyl-carrier protein (R04957, EC 2.3.1.179). Catalysed by 3-oxoacyl-[acyl-carrier-protein] synthase II: fabF, CP978_29135, CP978_29145.
  3-Oxooctanoyl-[acp] <=> (3R)-3-Hydroxyoctanoyl-[acyl-carrier protein]. (3R)-3-Hydroxyoctanoyl-[acyl-carrier protein] + NADP+ <=> 3-Oxooctanoyl-[acp] + NADPH + H+ (R04536, EC 1.1.1.100). Catalysed by 3-oxoacyl-[acyl-carrier protein] reductase: CP978_01700, CP978_02515, CP978_06035, CP978_06305, fabG, CP978_08740, CP978_34365.
  (3R)-3-Hydroxyoctanoyl-[acyl-carrier protein] <=> trans-Oct-2-enoyl-[acp]. (3R)-3-Hydroxyoctanoyl-[acyl-carrier protein] <=> trans-Oct-2-enoyl-[acp] + H2O (R04537, EC 4.2.1.59). Catalysed by 3-hydroxyacyl-[acyl-carrier-protein] dehydratase: CP978_29105, CP978_29110.
  Octanoyl-[acp] + Malonyl-[acyl-carrier protein] <=> 3-Oxodecanoyl-[acp]. Octanoyl-[acp] + Malonyl-[acyl-carrier protein] <=> 3-Oxodecanoyl-[acp] + CO2 + Acyl-carrier protein (R04960, EC 2.3.1.179). Catalysed by 3-oxoacyl-[acyl-carrier-protein] synthase II: fabF, CP978_29135, CP978_29145.
  3-Oxodecanoyl-[acp] <=> (3R)-3-Hydroxydecanoyl-[acyl-carrier protein]. (3R)-3-Hydroxydecanoyl-[acyl-carrier protein] + NADP+ <=> 3-Oxodecanoyl-[acp] + NADPH (R04534, EC 1.1.1.100). Catalysed by 3-oxoacyl-[acyl-carrier protein] reductase: CP978_01700, CP978_02515, CP978_06035, CP978_06305, fabG, CP978_08740, CP978_34365.
  (3R)-3-Hydroxydecanoyl-[acyl-carrier protein] <=> trans-Dec-2-enoyl-[acp]. (3R)-3-Hydroxydecanoyl-[acyl-carrier protein] <=> trans-Dec-2-enoyl-[acp] + H2O (R04535, EC 4.2.1.59). Catalysed by 3-hydroxyacyl-[acyl-carrier-protein] dehydratase: CP978_29105, CP978_29110.
  Decanoyl-[acp] + Malonyl-[acyl-carrier protein] <=> 3-Oxododecanoyl-[acp]. Decanoyl-[acp] + Malonyl-[acyl-carrier protein] <=> 3-Oxododecanoyl-[acp] + CO2 + Acyl-carrier protein (R04963, EC 2.3.1.179). Catalysed by 3-oxoacyl-[acyl-carrier-protein] synthase II: fabF, CP978_29135, CP978_29145.
  3-Oxododecanoyl-[acp] <=> (3R)-3-Hydroxydodecanoyl-[acyl-carrier protein]. (3R)-3-Hydroxydodecanoyl-[acyl-carrier protein] + NADP+ <=> 3-Oxododecanoyl-[acp] + NADPH + H+ (R04964, EC 1.1.1.100). Catalysed by 3-oxoacyl-[acyl-carrier protein] reductase: CP978_01700, CP978_02515, CP978_06035, CP978_06305, fabG, CP978_08740, CP978_34365.
  (3R)-3-Hydroxydodecanoyl-[acyl-carrier protein] <=> trans-Dodec-2-enoyl-[acp]. (3R)-3-Hydroxydodecanoyl-[acyl-carrier protein] <=> trans-Dodec-2-enoyl-[acp] + H2O (R04965, EC 4.2.1.59). Catalysed by 3-hydroxyacyl-[acyl-carrier-protein] dehydratase: CP978_29105, CP978_29110.
  Dodecanoyl-[acyl-carrier protein] + Malonyl-[acyl-carrier protein] <=> 3-Oxotetradecanoyl-[acp]. Dodecanoyl-[acyl-carrier protein] + Malonyl-[acyl-carrier protein] <=> 3-Oxotetradecanoyl-[acp] + CO2 + Acyl-carrier protein (R04726, EC 2.3.1.179). Catalysed by 3-oxoacyl-[acyl-carrier-protein] synthase II: fabF, CP978_29135, CP978_29145.
  3-Oxotetradecanoyl-[acp] <=> (3R)-3-Hydroxytetradecanoyl-[acyl-carrier protein]. (3R)-3-Hydroxytetradecanoyl-[acyl-carrier protein] + NADP+ <=> 3-Oxotetradecanoyl-[acp] + NADPH + H+ (R04566, EC 1.1.1.100). Catalysed by 3-oxoacyl-[acyl-carrier protein] reductase: CP978_01700, CP978_02515, CP978_06035, CP978_06305, fabG, CP978_08740, CP978_34365.
  (3R)-3-Hydroxytetradecanoyl-[acyl-carrier protein] <=> trans-Tetradec-2-enoyl-[acp]. (3R)-3-Hydroxytetradecanoyl-[acyl-carrier protein] <=> trans-Tetradec-2-enoyl-[acp] + H2O (R04568, EC 4.2.1.59). Catalysed by 3-hydroxyacyl-[acyl-carrier-protein] dehydratase: CP978_29105, CP978_29110.
  Tetradecanoyl-[acp] + Malonyl-[acyl-carrier protein] <=> 3-Oxohexadecanoyl-[acp]. Tetradecanoyl-[acp] + Malonyl-[acyl-carrier protein] <=> 3-Oxohexadecanoyl-[acp] + CO2 + Acyl-carrier protein (R04968, EC 2.3.1.179). Catalysed by 3-oxoacyl-[acyl-carrier-protein] synthase II: fabF, CP978_29135, CP978_29145.
  3-Oxohexadecanoyl-[acp] <=> (3R)-3-Hydroxypalmitoyl-[acyl-carrier protein]. (3R)-3-Hydroxypalmitoyl-[acyl-carrier protein] + NADP+ <=> 3-Oxohexadecanoyl-[acp] + NADPH + H+ (R04543, EC 1.1.1.100). Catalysed by 3-oxoacyl-[acyl-carrier protein] reductase: CP978_01700, CP978_02515, CP978_06035, CP978_06305, fabG, CP978_08740, CP978_34365.
  (3R)-3-Hydroxypalmitoyl-[acyl-carrier protein] <=> trans-Hexadec-2-enoyl-[acp]. (3R)-3-Hydroxypalmitoyl-[acyl-carrier protein] <=> trans-Hexadec-2-enoyl-[acp] + H2O (R04544, EC 4.2.1.59). Catalysed by 3-hydroxyacyl-[acyl-carrier-protein] dehydratase: CP978_29105, CP978_29110.
  (25R)-3alpha,7alpha,12alpha-Trihydroxy-5beta-cholestan-26-oyl-CoA <=> (25S)-3alpha,7alpha,12alpha-Trihydroxy-5beta-cholestan-26-oyl-CoA (R08734, EC 5.1.99.4). Catalysed by alpha-methylacyl-CoA racemase: CP978_28825.
  (25R)-3alpha,7alpha-Dihydroxy-5beta-cholestanoyl-CoA <=> (25S)-3alpha,7alpha-Dihydroxy-5beta-cholestanoyl-CoA (R08739, EC 5.1.99.4). Catalysed by alpha-methylacyl-CoA racemase: CP978_28825.
  3-Oxopropanoate <=> 3-Hydroxypropanoate. 3-Hydroxypropanoate + NADP+ <=> 3-Oxopropanoate + NADPH + H+ (R09289, EC 1.1.1.-). Catalysed by 3-hydroxypropanoate dehydrogenase: CP978_26590.
  3-Hydroxypropionyl-CoA <=> Propenoyl-CoA. 3-Hydroxypropionyl-CoA <=> Propenoyl-CoA + H2O (R03045, EC 4.2.1.17). Catalysed by enoyl-CoA hydratase: CP978_23420, CP978_31700; 3-hydroxyacyl-CoA dehydrogenase / enoyl-CoA hydratase / 3-hydroxybutyryl-CoA epimerase: CP978_28835.
  Malonyl-CoA <=> 3,5,7,9,11,13,15-Heptaoxo-hexadecanoyl-[acp]. 8 Malonyl-CoA + Acyl-carrier protein <=> 3,5,7,9,11,13,15-Heptaoxo-hexadecanoyl-[acp] + 8 CO2 + 8 CoA (R09258, EC 2.3.1.-). Catalysed by minimal PKS ketosynthase (KS/KS alpha): CP978_29750; minimal PKS chain-length factor (CLF/KS beta): CP978_29745; minimal PKS acyl carrier protein: CP978_29740.
  3,5,7,9,11,13,15-Heptaoxo-hexadecanoyl-[acp] <=> 7,9,12-Octaketide intermediate 1 (R09259). Catalysed by minimal PKS ketosynthase (KS/KS alpha): CP978_29750; minimal PKS chain-length factor (CLF/KS beta): CP978_29745; minimal PKS acyl carrier protein: CP978_29740.
  7,9,12-Octaketide intermediate 1 <=> 7,9,12-Octaketide intermediate 2. 7,9,12-Octaketide intermediate 1 + NADPH + H+ <=> 7,9,12-Octaketide intermediate 2 + NADP+ (R09262, EC 1.1.1.-). Catalysed by ketoreductase: CP978_29735.
  7,9,12-Octaketide intermediate 2 <=> 7,9,12-Octaketide intermediate 3. 7,9,12-Octaketide intermediate 2 <=> 7,9,12-Octaketide intermediate 3 + 2 H2O (R09265, EC 4.2.1.-). Catalysed by aromatase: CP978_29730.
  Malonamoyl-[acyl-carrier protein] + Malonyl-CoA <=> 18-Carbamoyl-3,5,7,9,11,13,15,17-octaoxooctadecanoyl-[acp]. Malonamoyl-[acyl-carrier protein] + 8 Malonyl-CoA <=> 18-Carbamoyl-3,5,7,9,11,13,15,17-octaoxooctadecanoyl-[acp] + 8 CO2 + 8 CoA (R11516, EC 2.3.1.260). Catalysed by minimal PKS ketosynthase (KS/KS alpha): CP978_29750; minimal PKS chain-length factor (CLF/KS beta): CP978_29745; minimal PKS acyl carrier protein: CP978_29740.
  18-Carbamoyl-3,5,7,9,11,13,15,17-octaoxooctadecanoyl-[acp] <=> C-9 Reduced nonaketamide. 18-Carbamoyl-3,5,7,9,11,13,15,17-octaoxooctadecanoyl-[acp] + NADPH + H+ <=> C-9 Reduced nonaketamide + NADP+ (R06642, EC 1.1.1.-). Catalysed by ketoreductase: CP978_29735.
  Malonyl-CoA <=> 3,5,7,9,11,13,15,17,19-Nonaoxo-eicosanoyl-[acp]. 10 Malonyl-CoA + Acyl-carrier protein <=> 3,5,7,9,11,13,15,17,19-Nonaoxo-eicosanoyl-[acp] + 10 CO2 + 10 CoA (R06643, EC 2.3.1.235, 2.3.1.-). Catalysed by minimal PKS ketosynthase (KS/KS alpha): CP978_29750; minimal PKS chain-length factor (CLF/KS beta): CP978_29745; minimal PKS acyl carrier protein: CP978_29740.
  7,9,12-Decaketide intermediate 1 <=> 7,9,12-Decaketide intermediate 2. 7,9,12-Decaketide intermediate 1 + NADPH + H+ <=> 7,9,12-Decaketide intermediate 2 + NADP+ (R09263, EC 1.1.1.-). Catalysed by ketoreductase: CP978_29735.
  Long-chain trans-2-enoyl-[acyl-carrier protein] => Long-chain acyl-[acyl-carrier protein]. Long-chain acyl-[acyl-carrier protein] + NAD+ <=> Long-chain trans-2-enoyl-[acyl-carrier protein] + NADH + H+ (R13261, EC 1.3.1.118). Catalysed by meromycolic acid enoyl-[acyl-carrier protein] reductase: fabI (CP978_08605).
  Very-long-chain trans-2-enoyl-[acyl-carrier protein] => Very-long-chain acyl-[acyl-carrier protein]. Very-long-chain acyl-[acyl-carrier protein] + NAD+ <=> Very-long-chain trans-2-enoyl-[acyl-carrier protein] + NADH + H+ (R13265, EC 1.3.1.118). Catalysed by meromycolic acid enoyl-[acyl-carrier protein] reductase: fabI.
  Ultra-long-chain mono-unsaturated trans-2-enoyl-[acyl-carrier protein] <=> Ultra-long-chain mono-unsaturated acyl-[acyl-carrier protein]. Ultra-long-chain mono-unsaturated acyl-[acyl-carrier protein] + NAD+ <=> Ultra-long-chain mono-unsaturated trans-2-enoyl-[acyl-carrier protein] + NADH + H+ (R13269, EC 1.3.1.118). Catalysed by meromycolic acid enoyl-[acyl-carrier protein] reductase: fabI.
  Ultra-long-chain di-unsaturated trans-2-enoyl-[acyl-carrier protein] <=> Ultra-long-chain di-unsaturated acyl-[acyl-carrier protein]. Ultra-long-chain di-unsaturated acyl-[acyl-carrier protein] + NAD+ <=> Ultra-long-chain di-unsaturated trans-2-enoyl-[acyl-carrier protein] + NADH + H+ (R13273, EC 1.3.1.118). Catalysed by meromycolic acid enoyl-[acyl-carrier protein] reductase: fabI.
  Catechol <=> 2-Hydroxymuconate semialdehyde. Catechol + Oxygen <=> 2-Hydroxymuconate semialdehyde (R00816, EC 1.13.11.2). Catalysed by catechol 2,3-dioxygenase: CP978_34370.
  4-Methylcatechol <=> 2-Hydroxy-5-methyl-cis,cis-muconic semialdehyde. 4-Methylcatechol + Oxygen <=> 2-Hydroxy-5-methyl-cis,cis-muconic semialdehyde (R05295, EC 1.13.11.2). Catalysed by catechol 2,3-dioxygenase: CP978_34370.
  3-Oxo-OPC8-CoA <=> OPC6-CoA. OPC6-CoA + Acetyl-CoA <=> CoA + 3-Oxo-OPC8-CoA (R07891, EC 2.3.1.16). Catalysed by acetyl-CoA acyltransferase: CP978_06240, CP978_26050.
  3-Oxo-OPC6-CoA <=> OPC4-CoA. OPC4-CoA + Acetyl-CoA <=> CoA + 3-Oxo-OPC6-CoA (R07895, EC 2.3.1.16). Catalysed by acetyl-CoA acyltransferase: CP978_06240, CP978_26050.
  3-Oxo-OPC4-CoA <=> (+)-7-Isojasmonic acid CoA. (+)-7-Isojasmonic acid CoA + Acetyl-CoA <=> CoA + 3-Oxo-OPC4-CoA (R07899, EC 2.3.1.16). Catalysed by acetyl-CoA acyltransferase: CP978_06240, CP978_26050.
  (2S)-Ethylmalonyl-CoA <=> (2R)-Ethylmalonyl-CoA (R09979, EC 5.1.99.1). Catalysed by methylmalonyl-CoA/ethylmalonyl-CoA epimerase: mce.
  2-Oxoglutarate <=> L-Glutamate. L-Glutamate + NADP+ + H2O <=> 2-Oxoglutarate + Ammonia + NADPH + H+ (R00248, EC 1.4.1.13, 1.4.1.4). Catalysed by glutamate dehydrogenase (NADP+): CP978_20025; glutamate synthase (NADPH) large chain: CP978_09775; glutamate synthase (NADPH) small chain: CP978_09560, CP978_09770.
  L-Glutamate <=> L-threo-3-Methylaspartate. L-threo-3-Methylaspartate <=> L-Glutamate (R00262, EC 5.4.99.1). Catalysed by methylaspartate mutase sigma subunit: CP978_29015, CP978_34540; methylaspartate mutase epsilon subunit: CP978_29020, CP978_34535.
  D-Erythrose 4-phosphate + Glycerone phosphate <=> Sedoheptulose 1,7-bisphosphate. Sedoheptulose 1,7-bisphosphate <=> Glycerone phosphate + D-Erythrose 4-phosphate (R01829, EC 4.1.2.13). Catalysed by fructose-bisphosphate aldolase, class II: CP978_18300, CP978_31510.
  S-Adenosylmethioninamine <=> 5'-Methylthioadenosine. S-Adenosylmethioninamine + Putrescine <=> 5'-Methylthioadenosine + Spermidine (R01920, EC 2.5.1.16). Catalysed by spermidine synthase: CP978_18280.
  5'-Methylthioadenosine <=> S-Methyl-5-thio-D-ribose 1-phosphate. 5'-Methylthioadenosine + Orthophosphate <=> Adenine + S-Methyl-5-thio-D-ribose 1-phosphate (R01402, EC 2.4.2.28). Catalysed by 5'-methylthioadenosine phosphorylase: CP978_14875; purine-nucleoside/S-methyl-5'-thioadenosine phosphorylase / adenosine deaminase: pgeF.
  Geranylgeranyl diphosphate <=> Prephytoene diphosphate. 2 Geranylgeranyl diphosphate <=> Diphosphate + Prephytoene diphosphate (R02065, EC 2.5.1.32). Catalysed by 15-cis-phytoene synthase: hpnD (CP978_28940).
  Prephytoene diphosphate <=> 15-cis-Phytoene. Prephytoene diphosphate <=> Diphosphate + 15-cis-Phytoene (R04218, EC 2.5.1.32). Catalysed by 15-cis-phytoene synthase: hpnD.
  trans-Anhydromevalonate 5-phosphate <=> Isopentenyl phosphate. trans-Anhydromevalonate 5-phosphate <=> Isopentenyl phosphate + CO2 (R12895, EC 4.1.1.126). Catalysed by flavin prenyltransferase: CP978_19465.
  Chorismate <=> 2-Amino-2-deoxyisochorismate. 2-Amino-2-deoxyisochorismate + L-Glutamate <=> Chorismate + L-Glutamine (R08956, EC 2.6.1.86). Catalysed by 2-amino-4-deoxychorismate synthase: CP978_10230.
  Dolichyl phosphate D-mannose + [Protein]-L-serine <=> (Man)1 (Ser/Thr)1. Dolichyl phosphate D-mannose + [Protein]-L-serine <=> Dolichyl phosphate + G13027 (R07620, EC 2.4.1.109). Catalysed by dolichyl-phosphate-mannose-protein mannosyltransferase: CP978_14705.
  L-2-Aminoadipate <=> 2-Oxoadipate. L-2-Aminoadipate + 2-Oxoglutarate <=> 2-Oxoadipate + L-Glutamate (R01939, EC 2.6.1.39). Catalysed by 2-aminoadipate transaminase: CP978_19290.
  D-Glycerate <=> 2-Phospho-D-glycerate. D-Glycerate + ATP <=> 2-Phospho-D-glycerate + ADP (R08572, EC 2.7.1.165). Catalysed by glycerate 2-kinase: CP978_27065.
  Pretetramid <=> 6-Methylpretetramide. S-Adenosyl-L-methionine + Pretetramid <=> S-Adenosyl-L-homocysteine + 6-Methylpretetramide (R09189, EC 2.1.1.-). Catalysed by C-methyltransferase: CP978_15840.
  Glyoxylate + L-Glutamate <=> 2-Oxoglutarate + Glycine. Glycine + 2-Oxoglutarate <=> Glyoxylate + L-Glutamate (R00372, EC 2.6.1.-). Catalysed by 2-aminoadipate transaminase: CP978_19290.
  Glyoxylate <=> Glycine. L-Alanine + Glyoxylate <=> Pyruvate + Glycine (R00369, EC 2.6.1.-). Catalysed by 2-aminoadipate transaminase: CP978_19290.
  1,7-Diphospho-1-epi-valienol <=> NDP-1-epi-valienol 7-phosphate. 1,7-Diphospho-1-epi-valienol + Nucleoside triphosphate <=> NDP-1-epi-valienol 7-phosphate + Diphosphate (R11246, EC 2.7.7.91). Catalysed by valienol-1-phosphate guanylyltransferase: CP978_00075.
  D-Ribulose 1-phosphate <=> Glycerone phosphate. D-Ribulose 1-phosphate <=> Glycerone phosphate + Glycolaldehyde (R12696, EC 4.1.2.17). Catalysed by L-fuculose-phosphate aldolase: CP978_08790.
  Demethylmenaquinol <=> Menaquinol. Demethylmenaquinol + S-Adenosyl-L-methionine <=> Menaquinol + S-Adenosyl-L-homocysteine (R09736, EC 2.1.1.163). Catalysed by demethylmenaquinone methyltransferase / 2-methoxy-6-polyprenyl-1,4-benzoquinol methylase: CP978_19530.
  4-Hydroxybenzoate + all-trans-Polyprenyl diphosphate <=> 4-Hydroxy-3-polyprenylbenzoate. all-trans-Polyprenyl diphosphate + 4-Hydroxybenzoate <=> 4-Hydroxy-3-polyprenylbenzoate + Diphosphate (R05000, EC 2.5.1.39). Catalysed by 4-hydroxybenzoate polyprenyltransferase: CP978_19460.
  4-Hydroxy-3-polyprenylbenzoate <=> 2-Polyprenylphenol. 2-Polyprenylphenol + CO2 <=> 4-Hydroxy-3-polyprenylbenzoate (R04985, EC 4.1.1.98). Catalysed by 4-hydroxy-3-polyprenylbenzoate decarboxylase: CP978_19455; flavin prenyltransferase: CP978_19465.
